A KEGG organism pathway
Organism: Methylomusa anaerophila (Prokaryotes > Bacteria > other Bacillota > Methylomusa)
The steps and any description are KEGG's general ones. This genome's genes are matched to them by orthology.

[Reaction sequence 1]
1) IMP => Xanthosine 5'-phosphate. IMP + NAD+ + H2O <=> Xanthosine 5'-phosphate + NADH + H+ (R01130, EC 1.1.1.205). Catalysed by IMP dehydrogenase: guaB_2 (MAMMFC1_03765).
2) Xanthosine 5'-phosphate => GMP. ATP + Xanthosine 5'-phosphate + Ammonia <=> AMP + Diphosphate + GMP (R01230, EC 6.3.5.2). Catalysed by GMP synthase (glutamine-hydrolysing): guaA_2 (MAMMFC1_02999). Alternatively: ATP + Xanthosine 5'-phosphate + L-Glutamine + H2O <=> AMP + Diphosphate + GMP + L-Glutamate (R01231, EC 6.3.5.2). Catalysed by GMP synthase (glutamine-hydrolysing): guaA_2.
3) GMP <=> GDP. ATP + GMP <=> ADP + GDP (R00332, EC 2.7.4.8). Catalysed by guanylate kinase: gmk_1 (MAMMFC1_00590), gmk_2 (MAMMFC1_03731).
4) GDP <=> GTP. ATP + GDP <=> ADP + GTP (R00330, EC 2.7.4.6). Catalysed by nucleoside-diphosphate kinase: ndk (MAMMFC1_03701).

[Reaction sequence 2]
1) UMP <=> UDP. ATP + UMP <=> ADP + UDP (R00158, EC 2.7.4.22). Catalysed by uridylate kinase: pyrH (MAMMFC1_03861).
2) UDP <=> UTP. ATP + UDP <=> ADP + UTP (R00156, EC 2.7.4.6). Catalysed by nucleoside-diphosphate kinase: ndk.
3) UTP => CTP. ATP + UTP + Ammonia <=> ADP + Orthophosphate + CTP (R00571, EC 6.3.4.2). Catalysed by CTP synthase: pyrG (MAMMFC1_01882). Alternatively: ATP + UTP + L-Glutamine + H2O <=> ADP + Orthophosphate + CTP + L-Glutamate (R00573, EC 6.3.4.2). Catalysed by CTP synthase: pyrG.
4) CTP <=> CDP. ATP + CDP <=> ADP + CTP (R00570, EC 2.7.4.6). Catalysed by nucleoside-diphosphate kinase: ndk.

[Reaction sequence 3]
1) IMP => N6-(1,2-Dicarboxyethyl)-AMP. GTP + IMP + L-Aspartate <=> GDP + Orthophosphate + N6-(1,2-Dicarboxyethyl)-AMP (R01135, EC 6.3.4.4). Catalysed by adenylosuccinate synthase: purA (MAMMFC1_01279).
2) N6-(1,2-Dicarboxyethyl)-AMP => AMP. N6-(1,2-Dicarboxyethyl)-AMP <=> Fumarate + AMP (R01083, EC 4.3.2.2). Catalysed by adenylosuccinate lyase: purB (MAMMFC1_01278).
3) AMP <=> ADP. ATP + AMP <=> 2 ADP (R00127, EC 2.7.4.3). Catalysed by adenylate kinase: adk (MAMMFC1_02064).
4) ADP <=> ATP. ATP + NDP <=> ADP + Nucleoside triphosphate (R00331, EC 2.7.4.6). Catalysed by nucleoside-diphosphate kinase: ndk.

[Reaction sequence 4]
1) ADP => dADP. dADP + Thioredoxin disulfide + H2O <=> Thioredoxin + ADP (R02017, EC 1.17.4.1). Catalysed by ribonucleoside-diphosphate reductase alpha chain: nrdZ (MAMMFC1_03388).
2) dADP <=> dATP. ATP + dADP <=> ADP + dATP (R01137, EC 2.7.4.6). Catalysed by nucleoside-diphosphate kinase: ndk.
3) New starting compound: GDP => dGDP. dGDP + Thioredoxin disulfide + H2O <=> GDP + Thioredoxin (R02019, EC 1.17.4.1). Catalysed by ribonucleoside-diphosphate reductase alpha chain: nrdZ.
4) dGDP <=> dGTP. ATP + dGDP <=> ADP + dGTP (R01857, EC 2.7.4.6). Catalysed by nucleoside-diphosphate kinase: ndk.
5) New starting compound: CDP => dCDP. dCDP + Thioredoxin disulfide + H2O <=> Thioredoxin + CDP (R02024, EC 1.17.4.1). Catalysed by ribonucleoside-diphosphate reductase alpha chain: nrdZ.
6) dCDP <=> dCTP. ATP + dCDP <=> ADP + dCTP (R02326, EC 2.7.4.6). Catalysed by nucleoside-diphosphate kinase: ndk.
7) New starting compound: UDP <=> dUDP. dUDP + Thioredoxin disulfide + H2O <=> Thioredoxin + UDP (R02018, EC 1.17.4.1). Catalysed by ribonucleoside-diphosphate reductase alpha chain: nrdZ.
8) dUDP <=> dUTP. ATP + dUDP <=> ADP + dUTP (R02331, EC 2.7.4.6). Catalysed by nucleoside-diphosphate kinase: ndk.

[Reaction sequence 5]
1) UDP <=> dUDP. Reaction R02018 (nrdZ), as in step 7 of reaction sequence 4.
2) dUDP <=> dUTP. Reaction R02331 (ndk), as in step 8 of reaction sequence 4.
3) dUTP => dUMP. dUTP + H2O <=> dUMP + Diphosphate (R02100, EC 3.6.1.23). Catalysed by dUTP diphosphatase: dut (MAMMFC1_03836).
4) dUMP => dTMP. 5,10-Methylenetetrahydrofolate + dUMP + NADPH + H+ <=> Tetrahydrofolate + dTMP + NADP+ (R06613, EC 2.1.1.148). Catalysed by thymidylate synthase (FAD): thyX (MAMMFC1_02009).
5) dTMP => dTDP. ATP + dTMP <=> ADP + dTDP (R02094, EC 2.7.4.9). Catalysed by dTMP kinase: tmk (MAMMFC1_00980).
6) dTDP <=> dTTP. ATP + dTDP <=> ADP + dTTP (R02093, EC 2.7.4.6). Catalysed by nucleoside-diphosphate kinase: ndk.

[Reaction sequence 6 (genes listed for only part of it)]
1) AMP => IMP. Reaction R00181. No gene is listed for this step.
2) IMP => Inosine. IMP + H2O <=> Inosine + Orthophosphate (R01126, EC 3.1.3.5). Catalysed by 5'/3'-nucleotidase: surE (MAMMFC1_03773); 2',3'-cyclic-nucleotide 2'-phosphodiesterase / 3'-nucleotidase / 5'-nucleotidase: yfkN_1 (MAMMFC1_01181).
3) From the substrate of step 1: AMP => Adenosine. AMP + H2O <=> Adenosine + Orthophosphate (R00183, EC 3.1.3.5). Catalysed by 5'/3'-nucleotidase: surE; 2',3'-cyclic-nucleotide 2'-phosphodiesterase / 3'-nucleotidase / 5'-nucleotidase: yfkN_1.
4) Adenosine => Inosine. Adenosine + H2O <=> Inosine + Ammonia (R01560, EC 3.5.4.4). Catalysed by purine-nucleoside/S-methyl-5'-thioadenosine phosphorylase / adenosine deaminase: MAMMFC1_03704.
5) Inosine <=> Hypoxanthine. Inosine + Orthophosphate <=> Hypoxanthine + alpha-D-Ribose 1-phosphate (R01863, EC 2.4.2.1). Catalysed by purine-nucleoside phosphorylase: punA (MAMMFC1_00592); purine-nucleoside/S-methyl-5'-thioadenosine phosphorylase / adenosine deaminase: MAMMFC1_03704.
6) Hypoxanthine => Xanthine. Reaction R01768 or R01769. No gene is listed for this step.
7) Xanthine => Urate. Reaction R02103 or R02107. No gene is listed for this step.

[Reaction sequence 7 (genes listed for only part of it)]
1) GMP => Guanosine. GMP + H2O <=> Guanosine + Orthophosphate (R01227, EC 3.1.3.5). Catalysed by 5'/3'-nucleotidase: surE; 2',3'-cyclic-nucleotide 2'-phosphodiesterase / 3'-nucleotidase / 5'-nucleotidase: yfkN_1.
2) Guanosine <=> Guanine. Guanosine + Orthophosphate <=> Guanine + alpha-D-Ribose 1-phosphate (R02147, EC 2.4.2.1). Catalysed by purine-nucleoside phosphorylase: punA; purine-nucleoside/S-methyl-5'-thioadenosine phosphorylase / adenosine deaminase: MAMMFC1_03704.
3) Guanine => Xanthine. Reaction R01676. No gene is listed for this step.
4) Xanthine => Urate. Reaction R02103 or R02107. No gene is listed for this step.

[Further reactions]
Adenine <=> AMP. AMP + Diphosphate <=> Adenine + 5-Phospho-alpha-D-ribose 1-diphosphate (R00190, EC 2.4.2.7). Catalysed by adenine phosphoribosyltransferase: MAMMFC1_00195, apt (MAMMFC1_03582).
Hypoxanthine => IMP. IMP + Diphosphate <=> Hypoxanthine + 5-Phospho-alpha-D-ribose 1-diphosphate (R01132, EC 2.4.2.8). Catalysed by hypoxanthine phosphoribosyltransferase: hpt (MAMMFC1_01928).
dGTP => Deoxyguanosine. dGTP + H2O <=> Deoxyguanosine + Triphosphate (R01856, EC 3.1.5.1). Catalysed by dGTPase: dgt_1 (MAMMFC1_01843), dgt_2 (MAMMFC1_03505).
dGMP => Deoxyguanosine. dGMP + H2O <=> Deoxyguanosine + Orthophosphate (R01968, EC 3.1.3.5, 3.1.3.89). Catalysed by 5'/3'-nucleotidase: surE; 2',3'-cyclic-nucleotide 2'-phosphodiesterase / 3'-nucleotidase / 5'-nucleotidase: yfkN_1; 5'-deoxynucleotidase: yfbR (MAMMFC1_01844).
Deoxyguanosine <=> Guanine. Deoxyguanosine + Orthophosphate <=> Guanine + 2-Deoxy-D-ribose 1-phosphate (R01969, EC 2.4.2.1). Catalysed by purine-nucleoside phosphorylase: punA.
Guanine => GMP. GMP + Diphosphate <=> Guanine + 5-Phospho-alpha-D-ribose 1-diphosphate (R01229, EC 2.4.2.8). Catalysed by hypoxanthine phosphoribosyltransferase: hpt.
dGMP <=> dGDP. ATP + dGMP <=> ADP + dGDP (R02090, EC 2.7.4.8). Catalysed by guanylate kinase: gmk_1, gmk_2.
Uracil => UMP. UMP + Diphosphate <=> Uracil + 5-Phospho-alpha-D-ribose 1-diphosphate (R00966, EC 2.4.2.9). Catalysed by uracil phosphoribosyltransferase: upp (MAMMFC1_02188); pyrimidine operon attenuation protein / uracil phosphoribosyltransferase: pyrR (MAMMFC1_03724).
UMP => Uridine. UMP + H2O <=> Uridine + Orthophosphate (R00963, EC 3.1.3.5). Catalysed by 5'/3'-nucleotidase: surE; 2',3'-cyclic-nucleotide 2'-phosphodiesterase / 3'-nucleotidase / 5'-nucleotidase: yfkN_1.
Uridine => UMP. ATP + Uridine <=> ADP + UMP (R00964, EC 2.7.1.48). Catalysed by uridine kinase: thrS (MAMMFC1_03342).
Uridine => UMP. GTP + Uridine <=> GDP + UMP (R00968, EC 2.7.1.48). Catalysed by uridine kinase: thrS.
Uridine <=> Uracil. Uridine + Orthophosphate <=> Uracil + alpha-D-Ribose 1-phosphate (R01876, EC 2.4.2.2). Catalysed by pyrimidine-nucleoside phosphorylase: pdp (MAMMFC1_03647).
CMP => Cytidine. CMP + H2O <=> Cytidine + Orthophosphate (R00511, EC 3.1.3.5). Catalysed by 5'/3'-nucleotidase: surE; 2',3'-cyclic-nucleotide 2'-phosphodiesterase / 3'-nucleotidase / 5'-nucleotidase: yfkN_1.
Cytidine => CMP. ATP + Cytidine <=> ADP + CMP (R00513, EC 2.7.1.48). Catalysed by uridine kinase: thrS.
CMP <=> CDP. ATP + CMP <=> ADP + CDP (R00512, EC 2.7.4.25). Catalysed by CMP/dCMP kinase: cmk (MAMMFC1_03678).
Cytidine => CMP. GTP + Cytidine <=> GDP + CMP (R00517, EC 2.7.1.48). Catalysed by uridine kinase: thrS.
Cytidine => Uridine. Cytidine + H2O <=> Uridine + Ammonia (R01878, EC 3.5.4.5). Catalysed by cytidine deaminase: cdd (MAMMFC1_03495).
Cytidine <=> Cytosine. Cytidine + Orthophosphate <=> Cytosine + alpha-D-Ribose 1-phosphate (R02296, EC 2.4.2.2). Catalysed by pyrimidine-nucleoside phosphorylase: pdp.
dCMP => dUMP. dCMP + H2O <=> dUMP + Ammonia (R01663, EC 3.5.4.12). Catalysed by dCMP deaminase: MAMMFC1_01206.
dUMP => dUDP. ATP + dUMP <=> ADP + dUDP (R02098, EC 2.7.4.9). Catalysed by dTMP kinase: tmk.
dUMP => Deoxyuridine. dUMP + H2O <=> Deoxyuridine + Orthophosphate (R02102, EC 3.1.3.5, 3.1.3.89). Catalysed by 5'/3'-nucleotidase: surE; 2',3'-cyclic-nucleotide 2'-phosphodiesterase / 3'-nucleotidase / 5'-nucleotidase: yfkN_1; 5'-deoxynucleotidase: yfbR.
dCMP => Deoxycytidine. dCMP + H2O <=> Deoxycytidine + Orthophosphate (R01664, EC 3.1.3.5, 3.1.3.89). Catalysed by 5'/3'-nucleotidase: surE; 2',3'-cyclic-nucleotide 2'-phosphodiesterase / 3'-nucleotidase / 5'-nucleotidase: yfkN_1; 5'-deoxynucleotidase: yfbR.
dCMP <=> dCDP. ATP + dCMP <=> ADP + dCDP (R01665, EC 2.7.4.25). Catalysed by CMP/dCMP kinase: cmk.
Deoxycytidine => Deoxyuridine. Deoxycytidine + H2O <=> Deoxyuridine + Ammonia (R02485, EC 3.5.4.5). Catalysed by cytidine deaminase: cdd.
dTMP => Thymidine. dTMP + H2O <=> Thymidine + Orthophosphate (R01569, EC 3.1.3.5, 3.1.3.89). Catalysed by 5'/3'-nucleotidase: surE; 2',3'-cyclic-nucleotide 2'-phosphodiesterase / 3'-nucleotidase / 5'-nucleotidase: yfkN_1; 5'-deoxynucleotidase: yfbR.
Thymidine <=> Thymine. Thymidine + Orthophosphate <=> Thymine + 2-Deoxy-D-ribose 1-phosphate (R01570, EC 2.4.2.2). Catalysed by pyrimidine-nucleoside phosphorylase: pdp.
dTTP => dTMP. dTTP + H2O <=> dTMP + Diphosphate (R11323, EC 3.6.1.-). Catalysed by nucleoside triphosphate pyrophosphatase: yhdE (MAMMFC1_00390).
Adenosine <=> Adenine. Adenosine + Orthophosphate <=> Adenine + alpha-D-Ribose 1-phosphate (R01561, EC 2.4.2.1). Catalysed by purine-nucleoside phosphorylase: punA; purine-nucleoside/S-methyl-5'-thioadenosine phosphorylase / adenosine deaminase: MAMMFC1_03704.
Xanthine => Xanthosine 5'-phosphate. Xanthosine 5'-phosphate + Diphosphate <=> Xanthine + 5-Phospho-alpha-D-ribose 1-diphosphate (R02142, EC 2.4.2.8). Catalysed by hypoxanthine phosphoribosyltransferase: hpt.
Xanthosine 5'-phosphate => Xanthosine. Xanthosine 5'-phosphate + H2O <=> Xanthosine + Orthophosphate (R02719, EC 3.1.3.5). Catalysed by 5'/3'-nucleotidase: surE; 2',3'-cyclic-nucleotide 2'-phosphodiesterase / 3'-nucleotidase / 5'-nucleotidase: yfkN_1.
Xanthosine <=> Xanthine. Xanthosine + Orthophosphate <=> Xanthine + alpha-D-Ribose 1-phosphate (R02297, EC 2.4.2.1). Catalysed by purine-nucleoside phosphorylase: punA.
ATP => dATP. ATP + Formate <=> dATP + CO2 + H2O (R11634, EC 1.1.98.6). Catalysed by ribonucleoside-triphosphate reductase (formate): nrdD (MAMMFC1_03958).
GTP => dGTP. GTP + Formate <=> dGTP + CO2 + H2O (R11633, EC 1.1.98.6). Catalysed by ribonucleoside-triphosphate reductase (formate): nrdD.
UTP => UMP. UTP + H2O <=> UMP + Diphosphate (R00662, EC 3.6.1.-). Catalysed by nucleoside triphosphate pyrophosphatase: yhdE.
UTP => dUTP. UTP + Formate <=> dUTP + CO2 + H2O (R11635, EC 1.1.98.6). Catalysed by ribonucleoside-triphosphate reductase (formate): nrdD.
CTP => CMP. CTP + H2O <=> CMP + Diphosphate (R00515, EC 3.6.1.-). Catalysed by nucleoside triphosphate pyrophosphatase: yhdE.
CTP => dCTP. CTP + Formate <=> dCTP + CO2 + H2O (R11636, EC 1.1.98.6). Catalysed by ribonucleoside-triphosphate reductase (formate): nrdD.
XTP => Xanthosine 5'-phosphate. XTP + H2O <=> Xanthosine 5'-phosphate + Diphosphate (R02720, EC 3.6.1.66). Catalysed by XTP/dITP diphosphohydrolase: MAMMFC1_00639.
dIDP <=> dITP. ATP + dIDP <=> ADP + dITP (R03530, EC 2.7.4.6). Catalysed by nucleoside-diphosphate kinase: ndk.
dITP => 2'-Deoxyinosine 5'-phosphate. dITP + H2O <=> 2'-Deoxyinosine 5'-phosphate + Diphosphate (R03531, EC 3.6.1.66). Catalysed by XTP/dITP diphosphohydrolase: MAMMFC1_00639.
2'-Deoxyinosine 5'-phosphate => Deoxyinosine. 2'-Deoxyinosine 5'-phosphate + H2O <=> Deoxyinosine + Orthophosphate (R12958, EC 3.1.3.5, 3.1.3.89). Catalysed by 5'/3'-nucleotidase: surE; 2',3'-cyclic-nucleotide 2'-phosphodiesterase / 3'-nucleotidase / 5'-nucleotidase: yfkN_1; 5'-deoxynucleotidase: yfbR.
Deoxyinosine <=> Hypoxanthine. Deoxyinosine + Orthophosphate <=> Hypoxanthine + 2-Deoxy-D-ribose 1-phosphate (R02748, EC 2.4.2.1). Catalysed by purine-nucleoside phosphorylase: punA.
IDP <=> ITP. ATP + IDP <=> ADP + ITP (R00722, EC 2.7.4.6). Catalysed by nucleoside-diphosphate kinase: ndk.
dAMP <=> dADP. ATP + dAMP <=> ADP + dADP (R01547, EC 2.7.4.3). Catalysed by adenylate kinase: adk.
dAMP => Deoxyadenosine. dAMP + H2O <=> Deoxyadenosine + Orthophosphate (R02088, EC 3.1.3.5, 3.1.3.89). Catalysed by 5'/3'-nucleotidase: surE; 2',3'-cyclic-nucleotide 2'-phosphodiesterase / 3'-nucleotidase / 5'-nucleotidase: yfkN_1; 5'-deoxynucleotidase: yfbR.
Deoxyadenosine <=> Adenine. Deoxyadenosine + Orthophosphate <=> Adenine + 2-Deoxy-D-ribose 1-phosphate (R02557, EC 2.4.2.1). Catalysed by purine-nucleoside phosphorylase: punA.

The pathway described above: Nucleotide metabolism - Methylomusa anaerophila
KEGG pathway mana01232
Class: Pathway map

[Modules complete in this genome]
Adenine ribonucleotide biosynthesis, IMP => ADP,ATP (M00049)
Guanine ribonucleotide biosynthesis, IMP => GDP,GTP (M00050)
Pyrimidine ribonucleotide biosynthesis, UMP => UDP/UTP,CDP/CTP (M00052)
